methylaspartate cycle in an organism or community that the file does not name
Subsystem of filtered-Reactions.tbl (DriesClose/Validation-PaRMMoSaHN), a genome-scale metabolic model of an organism or community that the file does not name. It holds 13 reactions and 6 genes.

- H2O + NAD + L-Glutamate <-> H+ + NH3 + NADH + 2-Oxoglutarate in the cytosol. L-Glutamate:NAD+ oxidoreductase (deaminating) (EC 1.4.1.2), encoded by OCPOBL_28520. KEGG R00243; MetaNetX MNXR100085.
- H2O + Acetyl-CoA + Oxaloacetate -> H+ + CoA + Citrate in the cytosol. acetyl-CoA:oxaloacetate C-acetyltransferase (thioester-hydrolysing) (EC 2.3.3.3, 2.3.3.16, 2.3.3.1, 4.1.3.7), encoded by OCPOBL_08480. KEGG R00351; MetaNetX MNXR96920.
- Citrate <-> Isocitrate in the cytosol. citrate hydroxymutase (EC 4.2.1.3, 4.2.1.4), encoded by OCPOBL_16570. KEGG R01324; MetaNetX MNXR95384.
- Isocitrate <-> H2O + cis-Aconitate in the cytosol. isocitrate hydro-lyase (cis-aconitate-forming) (EC 4.2.1.3, 4.2.1.4), encoded by OCPOBL_16570. KEGG R01900; MetaNetX MNXR95387.
- Citrate <-> H2O + cis-Aconitate in the cytosol. citrate hydro-lyase (cis-aconitate-forming) (EC 4.2.1.3, 4.2.1.4), encoded by OCPOBL_16570. KEGG R01325; MetaNetX MNXR95386.
- D-threo-Isocitric acid <-> H2O + cis-Aconitate in the cytosol. isocitrate hydro-lyase (cis-aconitate-forming) (EC 4.2.1.3, 4.2.1.4), encoded by OCPOBL_16570.
- D-erythro-Isocitric acid <-> H2O + cis-Aconitate in the cytosol. isocitrate hydro-lyase (cis-aconitate-forming) (EC 4.2.1.3, 4.2.1.4), encoded by OCPOBL_16570.
- Citrate <-> D-threo-Isocitric acid in the cytosol. citrate hydroxymutase (EC 4.2.1.3, 4.2.1.4), encoded by OCPOBL_16570.
- Citrate <-> D-erythro-Isocitric acid in the cytosol. citrate hydroxymutase (EC 4.2.1.3, 4.2.1.4), encoded by OCPOBL_16570.
- L-Malate <-> H2O + Fumarate in the cytosol. (S)-malate hydro-lyase (fumarate-forming) (EC 4.2.1.2), encoded by OCPOBL_10285. KEGG R01082; MetaNetX MNXR99705.
- ATP + H2CO3 + Propionyl-CoA -> H+ + ADP + Phosphate + D-methylmalonyl-CoA in the cytosol. Propanoyl-CoA:carbon-dioxide ligase (ADP-forming) (EC 6.4.1.3), encoded by OCPOBL_06145. KEGG R01859; MetaNetX MNXR103100.
- L-threo-3-Methylaspartate <-> NH3 + Mesaconate in the cytosol. L-threo-3-Methylaspartate ammonia-lyase (EC 4.3.1.2), encoded by OCPOBL_11325. KEGG R03696; MetaNetX MNXR108349.
- 4 H+ + ATP + H2CO3 + Butyryl-CoA -> ADP + Phosphate + Ethylmalonyl-CoA in the cytosol. butanoyl-CoA:carbon-dioxide ligase (ADP-forming) (EC 6.4.1.3), encoded by OCPOBL_06145. KEGG R08924; MetaNetX MNXR112415.

Genes: OCPOBL_28520, OCPOBL_08480, OCPOBL_10285, OCPOBL_16570, OCPOBL_06145, OCPOBL_11325